One subsystem of AGORA2 Enterococcus faecalis TX0027, a genome-scale metabolic model of Enterococcus faecalis TX0027, version 2.01: 6 reactions and 14 genes.

reaction | equation | compartment | EC | gene rule | PMID
S-Alkyl-L-cysteine S-oxide alkyl-sulfenate-lyase | S-Alkyl-L-cysteine S-oxide <=> 2-aminoacrylic acid + Alkyl sulfenate | cytosol | - | HMPREF9501_RS13265 | -
thiol-containing-reductant:hydroperoxide oxidoreductase | 2 Aryl thiol + Hydroperoxide <=> H2O + alcohol + Oxidized thiol-containing reductant (R-S-S-R) | cytosol | - | WP_002385154.1 or WP_002356396.1 | -
2-mercaptoethanesulfonate,acetoacetate:NADP+ oxidoreductase | Acetoacetate + Coenzyme M + NADP+ <=> CO2 + NADPH + 2-(2-Oxopropylthio)ethanesulfonate | cytosol | - | WP_002357780.1 | -
S-Methyl-3-phospho-1-thio-D-glycerate phosphohydrolase | H2O + S-Methyl-3-phospho-1-thio-D-glycerate <=> H+ + S-Methyl-1-thio-D-glycerate + phosphate | cytosol | - | WP_002364868.1 or HMPREF9501_RS08770 | -
Thioredoxin reductase (EC 1.8.1.9) | H+ + NADPH + Oxidized thioredoxin <=> NADP+ + Reduced thioredoxin | cytosol | 1.8.1.9 | HMPREF9501_RS03640 or HMPREF9501_RS04275 or WP_002362507.1 | -
Thiosulfate thiol sulfurtransferase | 2 Reduced glutathione + thiosulfate(2-) <=> Oxidized glutathione + Hydrogen sulfide + Sulfite | cytosol | - | WP_002356958.1 or HMPREF9501_RS10175 or WP_002364432.1 or WP_002356959.1 or HMPREF9501_RS15720 | -

Genes: HMPREF9501_RS13265, WP_002385154.1, WP_002356396.1, WP_002357780.1, WP_002364868.1, HMPREF9501_RS08770, HMPREF9501_RS03640, HMPREF9501_RS04275, WP_002362507.1, WP_002356958.1, HMPREF9501_RS10175, WP_002364432.1, WP_002356959.1, HMPREF9501_RS15720

Subsystem: Sulfur metabolism